# Methane metabolism - Helicobacter pylori BM012A
KEGG pathway heb00680
Organism: Helicobacter pylori BM012A (Prokaryotes > Bacteria > Campylobacterota > Helicobacter)
Genes are placed on KEGG's reference pathway by orthology. The organism may not use every step.
Class: Metabolism > Energy metabolism

Methane is metabolized principally by methanotrophs and methanogens in the global carbon cycle. Methanotrophs consume methane as the only source of carbon, while methanogens produce methane as a metabolic byproduct. Methylotrophs, which are microorganisms that can obtain energy for growth by oxidizing one-carbon compounds, such as methanol and methane, are situated between methanotrophs and methanogens. Methanogens can obtain energy for growth by converting a limited number of substrates to methane under anaerobic conditions. Three types of methanogenic pathways are known: CO2 to methane, methanol to methane, and acetate to methane. Methanogens use 2-mercaptoethanesulfonate (CoM; coenzyme M) as the terminal methyl carrier in methanogenesis and have four enzymes for CoM biosynthesis. Coenzyme B-Coenzyme M heterodisulfide reductase (Hdr), requiring for the final reaction steps of methanogenic pathway, is divided into two types: cytoplasmic HdrABC in most methanogens and membrane-bound HdrED in Methanosarcina species. In methanotrophs and methyltrophs methane is oxidized to form formaldehyde, which is at the diverging point for further oxidation to CO2 for energy source and assimilation for biosynthesis. There are three pathways that convert formaldehyde to C2 or C3 compounds: serine pathway, ribulose monophosphate pathway, and xylulose monophosphate pathway. The first two pathways are found in prokaryotes and the third is found in yeast. As a special case of methylotrophs, various amines can be used as carbon sources in trimethylamine metabolism.

[Serine biosynthesis, glycerate-3P => serine (module M00020, partly present)]
(1) 3-Phospho-D-glycerate => 3-Phosphonooxypyruvate. 3-Phospho-D-glycerate + NAD+ <=> 3-Phosphonooxypyruvate + NADH + H+ (R01513, EC 1.1.1.95). Catalysed by D-3-phosphoglycerate dehydrogenase / 2-oxoglutarate reductase: U063_1369.
(2) 3-Phosphonooxypyruvate => O-Phospho-L-serine. Reaction R04173. No gene is listed for this step.
(3) O-Phospho-L-serine => L-Serine. O-Phospho-L-serine + H2O <=> L-Serine + Orthophosphate (R00582, EC 3.1.3.3). Catalysed by phosphoserine phosphatase: U063_0956.

[Formaldehyde assimilation, xylulose monophosphate pathway (module M00344, partly present)]
(1) Formaldehyde => Glycerone. Reaction R01440. No gene is listed for this step.
(2) Glycerone => Glycerone phosphate. Reaction R01011. No gene is listed for this step.
(3) Glycerone phosphate <=> D-Fructose 1,6-bisphosphate. D-Fructose 1,6-bisphosphate <=> Glycerone phosphate + D-Glyceraldehyde 3-phosphate (R01068, EC 4.1.2.13). Catalysed by fructose-bisphosphate aldolase, class II: U063_0514.
(4) D-Fructose 1,6-bisphosphate => D-Fructose 6-phosphate. D-Fructose 1,6-bisphosphate + H2O <=> D-Fructose 6-phosphate + Orthophosphate (R00762, EC 3.1.3.11). Catalysed by fructose-1,6-bisphosphatase I: U063_1571.

[Further reactions]
- Glycine => L-Serine. 5,10-Methylenetetrahydrofolate + Glycine + H2O <=> Tetrahydrofolate + L-Serine (R00945, EC 2.1.2.1). Catalysed by glycine hydroxymethyltransferase: U063_0525.
- 2-Phospho-D-glycerate <=> Phosphoenolpyruvate. 2-Phospho-D-glycerate <=> Phosphoenolpyruvate + H2O (R00658, EC 4.2.1.11). Catalysed by enolase 1/2/3: U063_0493.
- Acetate <=> Acetyl phosphate. ATP + Acetate <=> ADP + Acetyl phosphate (R00315, EC 2.7.2.1). Catalysed by acetate kinase: U063_0773.
- Acetyl phosphate <=> Acetyl-CoA. Acetyl-CoA + Orthophosphate <=> CoA + Acetyl phosphate (R00230, EC 2.3.1.8). Catalysed by phosphate acetyltransferase: U063_0771; phosphate acetyltransferase: U063_0770.
- Acetate <=> Acetyl-CoA. ATP + Acetate + CoA <=> AMP + Diphosphate + Acetyl-CoA (R00235, EC 6.2.1.1). Catalysed by acetyl-CoA synthetase: U063_1249.
- L-Serine => 5,10-Methylenetetrahydromethanopterin. L-Serine + 5,6,7,8-Tetrahydromethanopterin <=> 5,10-Methylenetetrahydromethanopterin + Glycine + H2O (R09099, EC 2.1.2.1). Catalysed by glycine hydroxymethyltransferase: U063_0525.
- 2-Phospho-D-glycerate <=> 3-Phospho-D-glycerate (R01518, EC 5.4.2.12). Catalysed by 2,3-bisphosphoglycerate-independent phosphoglycerate mutase: U063_0699.
- Pyruvate => Phosphoenolpyruvate. ATP + Pyruvate + H2O <=> AMP + Phosphoenolpyruvate + Orthophosphate (R00199, EC 2.7.9.2). Catalysed by pyruvate, water dikinase: U063_0463.
- Trimethylamine N-oxide => Trimethylamine. Trimethylamine + 2 Ferricytochrome c + H2O <=> Trimethylamine N-oxide + 2 Ferrocytochrome c + 2 H+ (R02560, EC 1.7.2.3). Catalysed by trimethylamine-N-oxide reductase (cytochrome c): U063_1359.

[Compounds on the reference map, across all species]
CO2; Pyruvate; Acetyl-CoA; Acetate; Oxaloacetate; Glycine; Glyoxylate; Formate; L-Serine; Formaldehyde; Phosphoenolpyruvate; L-Tyrosine; D-Fructose 6-phosphate; Tetrahydrofolate; Glycerone phosphate; D-Glyceraldehyde 3-phosphate; Methanol; 5,10-Methylenetetrahydrofolate; (S)-Malate; Hydroxypyruvate; Glycerone; 3-Phospho-D-glycerate; D-Ribulose 5-phosphate; Methylamine; Acetyl phosphate; D-Xylulose 5-phosphate; CO; D-Glycerate; 2-Oxoadipate; D-Fructose 1,6-bisphosphate; Tyramine; Dimethylamine; Trimethylamine; Sulfoacetaldehyde; 2-Phospho-D-glycerate; Methanofuran; Coenzyme F420; Formylmethanofuran; O-Phospho-L-serine; S-Formylglutathione; N-Methyl-L-glutamate; Reduced coenzyme F420; Trimethylamine N-oxide; 5,6,7,8-Tetrahydromethanopterin; 5-Formyl-5,6,7,8-tetrahydromethanopterin; Methane; 3-Phosphonooxypyruvate; Coenzyme M; 2-(Methylthio)ethanesulfonate; 5,10-Methenyltetrahydromethanopterin; L-Malyl-CoA; 5,10-Methylenetetrahydromethanopterin; 5-Methyl-5,6,7,8-tetrahydromethanopterin; Coenzyme B; 5-Amino-6-(1-D-ribitylamino)uracil; Coenzyme M 7-mercaptoheptanoylthreonine-phosphate heterodisulfide; 3-Sulfopyruvate; D-arabino-Hex-3-ulose 6-phosphate; (2R)-O-Phospho-3-sulfolactate; (2R)-3-Sulfolactate; S-(Hydroxymethyl)glutathione; (R)-(Homo)2-citrate; 2-Oxopimelate; 2-Oxosuberate; 7-Oxoheptanoic acid; 7-Mercaptoheptanoic acid; 7-Mercaptoheptanoylthreonine; (-)-threo-Iso(homo)2-citrate; (R)-(Homo)3-citrate; (-)-threo-Iso(homo)3-citrate; 5-Methyl-H4SPT; Tetrahydrosarcinapterin; Coenzyme F420-3; Coenzyme F420-1; Coenzyme F420-0; 7,8-Didemethyl-8-hydroxy-5-deazariboflavin; (2S)-Lactyl-2-diphospho-5'-guanosine; (2S)-2-Phospholactate; cis-(Homo)2-aconitate; cis-(Homo)3-aconitate; gamma-Glutamyltyramine; (5-Formylfuran-3-yl)methyl phosphate; [5-(Aminomethyl)furan-3-yl]methyl phosphate; [5-(Aminomethyl)furan-3-yl]methyl diphosphate; (4-{4-[2-(gamma-L-Glutamylamino)ethyl]phenoxymethyl}furan-2-yl)methanamine; 5-Amino-5-(4-hydroxybenzyl)-6-(D-ribitylimino)-5,6-dihydrouracil; Dehydro coenzyme F420-0; Enolpyruvoyl-2-diphospho-5'-guanosine

[Related pathways]
- Glycolysis / Gluconeogenesis; Pentose phosphate pathway; Glycine, serine and threonine metabolism; Lysine biosynthesis; Glyoxylate and dicarboxylate metabolism; Other carbon fixation pathways; Riboflavin metabolism; Folate biosynthesis; Nitrogen metabolism; Sulfur metabolism
